One subsystem of SRR9222101.asm1 (Gibbons-Lab/2021_microbiome_course_data), a genome-scale metabolic model of an organism or community that the file does not name: 15 reactions and 20 genes.
The model file names no subsystems; reactions are grouped by the subsystem or pathway that their identifiers have in BiGG, VMH, KEGG or MetaCyc, so a group may be only a fragment of its pathway.

1. Aspartate kinase, EC 2.7.2.4
   L-Aspartate + ATP ⇌ 4-Phospho-L-aspartate + ADP  (cytosol)
   Genes: k141_18_5 or k141_2_3 or k141_30_39 or k141_5_115

2. Aspartate-semialdehyde dehydrogenase, EC 1.2.1.11
   L-Aspartate 4-semialdehyde + NADP+ + Phosphate ⇌ 4-Phospho-L-aspartate + H+ + NADPH  (cytosol)
   Genes: k141_5_114

3. L-allo-threonine dehydrogenase, EC 1.1.1.381
   L-Allo-threonine + NADP+ ⇌ L-2-Amino-3-oxobutanoate + H+ + NADPH  (cytosol)

4. Homoserine dehydrogenase (NADPH), EC 1.1.1.3
   L-Homoserine + NADP+ ⇌ L-Aspartate 4-semialdehyde + H+ + NADPH  (cytosol)
   Genes: k141_30_39 or k141_5_116

5. Dihydrodipicolinate synthase
   L-Aspartate 4-semialdehyde + Pyruvate → 2,3-Dihydrodipicolinate + 2 H2O + H+  (cytosol)
   Genes: k141_30_40 or k141_77_57

6. Dihydrodipicolinate reductase (NADPH), EC 1.3.1.26
   2,3-Dihydrodipicolinate + H+ + NADPH → NADP+ + 2,3,4,5-Tetrahydrodipicolinate  (cytosol)
   Genes: k141_30_41

7. Tetrahydrodipicolinate succinylase, EC 2.3.1.117
   H2O + Succinyl-CoA + 2,3,4,5-Tetrahydrodipicolinate → CoA + N-Succinyl-2-L-amino-6-oxoheptanedioate  (cytosol)

8. Succinyldiaminopimelate transaminase, EC 2.6.1.17
   2-Oxoglutarate + N-Succinyl-LL-2,6-diaminoheptanedioate ⇌ L-Glutamate + N-Succinyl-2-L-amino-6-oxoheptanedioate  (cytosol)
   Genes: k141_18_78 or k141_62_65 or k141_76_87 or k141_81_151 or k141_9_11

9. Homoserine kinase, EC 2.7.1.39
   ATP + L-Homoserine → ADP + H+ + O-Phospho-L-homoserine  (cytosol)
   Genes: k141_5_118

10. Threonine synthase, EC 4.2.3.1
   H2O + O-Phospho-L-homoserine → Phosphate + L-Threonine  (cytosol)
   Genes: k141_5_117

11. Threonine aldolase, EC 4.1.2.48, 4.1.2.5
   L-Threonine → Acetaldehyde + Glycine  (cytosol)
   Genes: k141_76_8 or k141_9_28

12. Succinyl-diaminopimelate desuccinylase, EC 3.5.1.18
   H2O + N-Succinyl-LL-2,6-diaminoheptanedioate → LL-2,6-Diaminoheptanedioate + Succinate  (cytosol)
   Genes: k141_77_43

13. Diaminopimelate epimerase, EC 5.1.1.7
   LL-2,6-Diaminoheptanedioate ⇌ Meso-2,6-Diaminoheptanedioate  (cytosol)

14. Diaminopimelate decarboxylase, EC 4.1.1.20
   Meso-2,6-Diaminoheptanedioate + H+ → CO2 + L-Lysine  (cytosol)
   Genes: k141_30_38

15. L-allo-Threonine Aldolase
   L-Allo-threonine → Acetaldehyde + Glycine  (cytosol)
   Genes: k141_76_8 or k141_9_28

Genes: k141_5_114, k141_18_5, k141_2_3, k141_30_39, k141_5_115, k141_30_38, k141_30_41, k141_30_40, k141_77_57, k141_5_116, k141_5_118, k141_77_43, k141_18_78, k141_62_65, k141_76_87, k141_81_151, k141_9_11, k141_76_8, k141_9_28, k141_5_117

Subsystem: Threonine and Lysine Metabolism